# Metabolic pathways - Francisella philomiragia O#319-067 (part 3 of 5)
KEGG pathway fpx01100
Organism: Francisella philomiragia O#319-067 (Prokaryotes > Bacteria > other Gammaproteobacteria > Francisella)
Genes are placed on KEGG's reference pathway by orthology. The organism may not use every step.

## Tetrahydrofolate biosynthesis, GTP => THF (module M00126, partly present)
12) Dihydrofolate <=> Tetrahydrofolate. Tetrahydrofolate + NAD+ <=> Dihydrofolate + NADH + H+ (R00936, EC 1.5.1.3). Catalysed by dihydrofolate reductase: dfrA (KU46_753). Alternatively: Tetrahydrofolate + NADP+ <=> Dihydrofolate + NADPH + H+ (R00939, EC 1.5.1.3). Catalysed by dihydrofolate reductase: dfrA.

## KDO2-lipid A biosynthesis, Raetz pathway, LpxL-LpxM type (module M00060, partly present)
1) UDP-N-acetyl-alpha-D-glucosamine <=> UDP-3-O-(3-hydroxytetradecanoyl)-N-acetylglucosamine. (3R)-3-Hydroxytetradecanoyl-[acyl-carrier protein] + UDP-N-acetyl-alpha-D-glucosamine <=> Acyl-carrier protein + UDP-3-O-(3-hydroxytetradecanoyl)-N-acetylglucosamine (R04567, EC 2.3.1.129). Catalysed by UDP-N-acetylglucosamine acyltransferase: lpxA (KU46_113).
2) UDP-3-O-(3-hydroxytetradecanoyl)-N-acetylglucosamine <=> UDP-3-O-(3-hydroxytetradecanoyl)-D-glucosamine. UDP-3-O-(3-hydroxytetradecanoyl)-N-acetylglucosamine + H2O <=> UDP-3-O-(3-hydroxytetradecanoyl)-D-glucosamine + Acetate (R04587, EC 3.5.1.108). Catalysed by UDP-3-O-[3-hydroxymyristoyl] N-acetylglucosamine deacetylase: lpxC (KU46_692).
3) UDP-3-O-(3-hydroxytetradecanoyl)-D-glucosamine <=> UDP-2,3-bis(3-hydroxytetradecanoyl)glucosamine. UDP-3-O-(3-hydroxytetradecanoyl)-D-glucosamine + (3R)-3-Hydroxytetradecanoyl-[acyl-carrier protein] <=> UDP-2,3-bis(3-hydroxytetradecanoyl)glucosamine + Acyl-carrier protein (R04550, EC 2.3.1.191). Catalysed by UDP-3-O-[3-hydroxymyristoyl] glucosamine N-acyltransferase: lpxD (KU46_115), lpxD (KU46_720).
4) UDP-2,3-bis(3-hydroxytetradecanoyl)glucosamine <=> Lipid X. UDP-2,3-bis(3-hydroxytetradecanoyl)glucosamine + H2O <=> UMP + Lipid X (R04549, EC 3.6.1.54). Catalysed by UDP-2,3-diacylglucosamine hydrolase: lpxH (KU46_1069).
5) UDP-2,3-bis(3-hydroxytetradecanoyl)glucosamine + Lipid X <=> Lipid A disaccharide. UDP-2,3-bis(3-hydroxytetradecanoyl)glucosamine + Lipid X <=> UDP + Lipid A disaccharide (R04606, EC 2.4.1.182). Catalysed by lipid-A-disaccharide synthase: lpxB (KU46_112).
6) Lipid A disaccharide <=> 2,3,2'3'-Tetrakis(3-hydroxytetradecanoyl)-D-glucosaminyl-1,6-beta-D-glucosamine 1,4'-bisphosphate. ATP + Lipid A disaccharide <=> ADP + 2,3,2'3'-Tetrakis(3-hydroxytetradecanoyl)-D-glucosaminyl-1,6-beta-D-glucosamine 1,4'-bisphosphate (R04657, EC 2.7.1.130). Catalysed by tetraacyldisaccharide 4'-kinase: lpxK (KU46_311).
7) 2,3,2'3'-Tetrakis(3-hydroxytetradecanoyl)-D-glucosaminyl-1,6-beta-D-glucosamine 1,4'-bisphosphate <=> 3-Deoxy-D-manno-octulosonyl-lipid IV(A). 2,3,2'3'-Tetrakis(3-hydroxytetradecanoyl)-D-glucosaminyl-1,6-beta-D-glucosamine 1,4'-bisphosphate + CMP-3-deoxy-D-manno-octulosonate <=> 3-Deoxy-D-manno-octulosonyl-lipid IV(A) + CMP (R04658, EC 2.4.99.12). Catalysed by 3-deoxy-D-manno-octulosonic-acid transferase: KU46_106.
8) 3-Deoxy-D-manno-octulosonyl-lipid IV(A) <=> KDO2-lipid IVA. 3-Deoxy-D-manno-octulosonyl-lipid IV(A) + CMP-3-deoxy-D-manno-octulosonate <=> KDO2-lipid IVA + CMP (R05074, EC 2.4.99.13). Catalysed by 3-deoxy-D-manno-octulosonic-acid transferase: KU46_106.
9) KDO2-lipid IVA <=> Lauroyl-KDO2-lipid IV(A). Dodecanoyl-[acyl-carrier protein] + KDO2-lipid IVA <=> Lauroyl-KDO2-lipid IV(A) + Acyl-carrier protein (R05146, EC 2.3.1.241). Catalysed by Kdo2-lipid IVA lauroyltransferase/acyltransferase: KU46_583, KU46_584.
10) Lauroyl-KDO2-lipid IV(A) <=> KDO2-lipid A. Reaction R05075. No gene is listed for this step.

## Glycolysis (Embden-Meyerhof pathway), glucose => pyruvate (module M00001, partly present)
1) alpha-D-Glucose <=> alpha-D-Glucose 6-phosphate. Reaction R01786 (glk, KU46_1153, KU46_1154, KU46_1491), as in step 1 of module M00549.
2) alpha-D-Glucose 6-phosphate <=> D-Fructose 6-phosphate (R13199, EC 5.3.1.9). Catalysed by glucose-6-phosphate isomerase: pgi (KU46_1222).
3) D-Fructose 6-phosphate <=> D-Fructose 1,6-bisphosphate. Reaction R00756 or R05805. No gene is listed for this step.
4) D-Fructose 1,6-bisphosphate <=> Glycerone phosphate + D-Glyceraldehyde 3-phosphate. Reaction R01068 (fba), as in step 7 of module M00003.
5) Glycerone phosphate <=> D-Glyceraldehyde 3-phosphate. Reaction R01015 (tpiA), as in step 6 of module M00003.
6) D-Glyceraldehyde 3-phosphate <=> 3-Phospho-D-glyceroyl phosphate. Reaction R01061 (gap), as in step 5 of module M00003.
7) 3-Phospho-D-glyceroyl phosphate <=> 3-Phospho-D-glycerate. Reaction R01512 (KU46_1960), as in step 4 of module M00003.
8) 3-Phospho-D-glycerate <=> 2-Phospho-D-glycerate. Reaction R01518 (gpmI), as in step 3 of module M00003.
9) 2-Phospho-D-glycerate <=> Phosphoenolpyruvate. Reaction R00658 (eno), as in step 2 of module M00003.
10) Phosphoenolpyruvate <=> Pyruvate. ATP + Pyruvate <=> ADP + Phosphoenolpyruvate (R00200, EC 2.7.1.40). Catalysed by pyruvate kinase: pyk (KU46_1959).

## Heme biosynthesis, plants and bacteria, glutamate => heme (module M00121, partly present)
1) L-Glutamate <=> L-Glutamyl-tRNA(Glu). tRNA(Glu) + L-Glutamate + ATP <=> L-Glutamyl-tRNA(Glu) + Diphosphate + AMP (R05578, EC 6.1.1.17). Catalysed by glutamyl-tRNA synthetase: gltX (KU46_749).
2) L-Glutamyl-tRNA(Glu) <=> (S)-4-Amino-5-oxopentanoate. L-Glutamyl-tRNA(Glu) + NADPH + H+ <=> (S)-4-Amino-5-oxopentanoate + tRNA(Glu) + NADP+ (R04109, EC 1.2.1.70). Catalysed by glutamyl-tRNA reductase: hemA (KU46_246).
3) (S)-4-Amino-5-oxopentanoate <=> 5-Aminolevulinate. 5-Aminolevulinate <=> (S)-4-Amino-5-oxopentanoate (R02272, EC 5.4.3.8). Catalysed by glutamate-1-semialdehyde 2,1-aminomutase: hemL (KU46_1483).
4) 5-Aminolevulinate <=> Porphobilinogen. 2 5-Aminolevulinate <=> Porphobilinogen + 2 H2O (R00036, EC 4.2.1.24). Catalysed by porphobilinogen synthase: KU46_1093.
5) Porphobilinogen <=> Hydroxymethylbilane. 4 Porphobilinogen + H2O <=> Hydroxymethylbilane + 4 Ammonia (R00084, EC 2.5.1.61). Catalysed by hydroxymethylbilane synthase: hemC (KU46_656).
6) Hydroxymethylbilane <=> Uroporphyrinogen III. Hydroxymethylbilane <=> Uroporphyrinogen III + H2O (R03165, EC 4.2.1.75). Catalysed by uroporphyrinogen-III synthase: KU46_2008.
7) Uroporphyrinogen III <=> Coproporphyrinogen III. Uroporphyrinogen III <=> Coproporphyrinogen III + 4 CO2 (R03197, EC 4.1.1.37). Catalysed by uroporphyrinogen decarboxylase: hemE (KU46_383).
8) Coproporphyrinogen III <=> Protoporphyrinogen IX. Coproporphyrinogen III + Oxygen <=> Protoporphyrinogen IX + 2 CO2 + 2 H2O (R03220, EC 1.3.3.3). Catalysed by coproporphyrinogen III oxidase: KU46_1450.
9) Protoporphyrinogen IX <=> Protoporphyrin. Reaction R03222 or R09489 or R12605. No gene is listed for this step.
10) Protoporphyrin <=> Heme. Protoporphyrin + Fe2+ <=> Heme + 2 H+ (R00310, EC 4.98.1.1). Catalysed by protoporphyrin/coproporphyrin ferrochelatase: hemH (KU46_1390).

## Reductive citrate cycle (Arnon-Buchanan cycle) (module M00173, partly present)
1) Acetyl-CoA <=> Pyruvate. Reaction R01196 or R10866. No gene is listed for this step.
2) Pyruvate <=> Phosphoenolpyruvate. ATP + Pyruvate + Orthophosphate <=> AMP + Phosphoenolpyruvate + Diphosphate (R00206, EC 2.7.9.1). Catalysed by pyruvate, orthophosphate dikinase: ppdK (KU46_578).
3) Phosphoenolpyruvate <=> Oxaloacetate. Orthophosphate + Oxaloacetate <=> H2O + Phosphoenolpyruvate + CO2 (R00345, EC 4.1.1.31). Catalysed by phosphoenolpyruvate carboxylase: KU46_739.
4) Oxaloacetate <=> (S)-Malate. Reaction R00342 (mdh), as in step 10 of module M00009.
5) (S)-Malate <=> Fumarate. Reaction R01082 (KU46_870, fumC), as in step 9 of module M00009.
6) Fumarate <=> Succinate. Reaction R02164 (sdhA, KU46_354, sdhC, sdhD), as in step 8 of module M00009.
7) Succinate <=> Succinyl-CoA. Reaction R00405 (sucD, sucC), as in step 7 of module M00009.
8) Succinyl-CoA <=> 2-Oxoglutarate. Reaction R01197. No gene is listed for this step.
9) 2-Oxoglutarate <=> Isocitrate. Reaction R00267 (KU46_71), as in step 3 of module M00009.
10) Isocitrate <=> cis-Aconitate. Reaction R01900 (acnA), as in step 2 of module M00009.
11) cis-Aconitate <=> Citrate. Reaction R01325 (acnA), as in step 2 of module M00009.
12) Citrate <=> (3S)-Citryl-CoA. Reaction R01322. No gene is listed for this step.
13) (3S)-Citryl-CoA <=> Oxaloacetate + Acetyl-CoA. Reaction R00354. No gene is listed for this step.

## Riboflavin biosynthesis, plants and bacteria, GTP => riboflavin/FMN/FAD (module M00125, partly present)
1) GTP <=> 2,5-Diamino-6-(5-phospho-D-ribosylamino)pyrimidin-4(3H)-one. GTP + 4 H2O <=> Formate + 2,5-Diamino-6-(5-phospho-D-ribosylamino)pyrimidin-4(3H)-one + 2 Orthophosphate (R00425, EC 3.5.4.25). Catalysed by 3,4-dihydroxy 2-butanone 4-phosphate synthase / GTP cyclohydrolase II: ribB (KU46_631).
2) 2,5-Diamino-6-(5-phospho-D-ribosylamino)pyrimidin-4(3H)-one <=> 5-Amino-6-(5'-phosphoribosylamino)uracil. 2,5-Diamino-6-(5-phospho-D-ribosylamino)pyrimidin-4(3H)-one + H2O <=> 5-Amino-6-(5'-phosphoribosylamino)uracil + Ammonia (R03459, EC 3.5.4.26). Catalysed by diaminohydroxyphosphoribosylaminopyrimidine deaminase / 5-amino-6-(5-phosphoribosylamino)uracil reductase: ribD (KU46_633).
3) 5-Amino-6-(5'-phosphoribosylamino)uracil <=> 5-Amino-6-(5'-phospho-D-ribitylamino)uracil. 5-Amino-6-(5'-phospho-D-ribitylamino)uracil + NADP+ <=> 5-Amino-6-(5'-phosphoribosylamino)uracil + NADPH + H+ (R03458, EC 1.1.1.193). Catalysed by diaminohydroxyphosphoribosylaminopyrimidine deaminase / 5-amino-6-(5-phosphoribosylamino)uracil reductase: ribD.
4) 5-Amino-6-(5'-phospho-D-ribitylamino)uracil <=> 5-Amino-6-(1-D-ribitylamino)uracil. Reaction R07280. No gene is listed for this step.
5) New starting compound: D-Ribulose 5-phosphate <=> L-3,4-Dihydroxybutan-2-one 4-phosphate. D-Ribulose 5-phosphate <=> L-3,4-Dihydroxybutan-2-one 4-phosphate + Formate (R07281, EC 4.1.99.12). Catalysed by 3,4-dihydroxy 2-butanone 4-phosphate synthase / GTP cyclohydrolase II: ribB.
6) 5-Amino-6-(1-D-ribitylamino)uracil + L-3,4-Dihydroxybutan-2-one 4-phosphate <=> 6,7-Dimethyl-8-(D-ribityl)lumazine. 5-Amino-6-(1-D-ribitylamino)uracil + L-3,4-Dihydroxybutan-2-one 4-phosphate <=> 6,7-Dimethyl-8-(D-ribityl)lumazine + 2 H2O + Orthophosphate (R04457, EC 2.5.1.78). Catalysed by 6,7-dimethyl-8-ribityllumazine synthase: ribH (KU46_630).
7) 6,7-Dimethyl-8-(D-ribityl)lumazine <=> Riboflavin. 2 6,7-Dimethyl-8-(D-ribityl)lumazine <=> Riboflavin + 5-Amino-6-(1-D-ribitylamino)uracil (R00066, EC 2.5.1.9). Catalysed by riboflavin synthase: ribE (KU46_632).
8) Riboflavin <=> FMN. ATP + Riboflavin <=> ADP + FMN (R00549, EC 2.7.1.26). Catalysed by riboflavin kinase / FMN adenylyltransferase: ribF (KU46_967).
9) FMN <=> FAD. ATP + FMN <=> Diphosphate + FAD (R00161, EC 2.7.7.2). Catalysed by riboflavin kinase / FMN adenylyltransferase: ribF.

## Ubiquinone biosynthesis, prokaryotes, chorismate (+ polyprenyl-PP) => ubiquinol (module M00117, partly present)
1) Chorismate <=> 4-Hydroxybenzoate. 4-Hydroxybenzoate + Pyruvate <=> Chorismate (R01302, EC 4.1.3.40). Catalysed by chorismate lyase: KU46_909.
2) 4-Hydroxybenzoate + all-trans-Polyprenyl diphosphate <=> 4-Hydroxy-3-polyprenylbenzoate. all-trans-Polyprenyl diphosphate + 4-Hydroxybenzoate <=> 4-Hydroxy-3-polyprenylbenzoate + Diphosphate (R05000, EC 2.5.1.39). Catalysed by 4-hydroxybenzoate polyprenyltransferase: ubiA (KU46_908).
3) 4-Hydroxy-3-polyprenylbenzoate <=> 2-Polyprenylphenol. Reaction R04985. No gene is listed for this step.
4) 2-Polyprenylphenol <=> 2-Polyprenyl-6-hydroxyphenol. 2-Polyprenylphenol + NADPH + H+ + Oxygen <=> 2-Polyprenyl-6-hydroxyphenol + NADP+ + H2O (R08768, EC 1.14.13.240). Catalysed by 2-polyprenylphenol 6-hydroxylase: KU46_1864.
5) 2-Polyprenyl-6-hydroxyphenol <=> 2-Polyprenyl-6-methoxyphenol. 2-Polyprenyl-6-hydroxyphenol + S-Adenosyl-L-methionine <=> 2-Polyprenyl-6-methoxyphenol + S-Adenosyl-L-homocysteine (R08769, EC 2.1.1.222). Catalysed by 2-polyprenyl-6-hydroxyphenyl methylase / 3-demethylubiquinone-9 3-methyltransferase: ubiG (KU46_854).
6) 2-Polyprenyl-6-methoxyphenol <=> 2-Methoxy-6-all-trans-polyprenyl-1,4-benzoquinol. 2-Polyprenyl-6-methoxyphenol + Oxygen <=> 2-Methoxy-6-all-trans-polyprenyl-1,4-benzoquinol + H2O (R12658, EC 1.14.13.-). Catalysed by 2-octaprenyl-6-methoxyphenol hydroxylase: KU46_1865.
7) 2-Methoxy-6-all-trans-polyprenyl-1,4-benzoquinol <=> 5-Methoxy-2-methyl-3-(all-trans-polyprenyl)benzene-1,4-diol. S-Adenosyl-L-methionine + 2-Methoxy-6-all-trans-polyprenyl-1,4-benzoquinol <=> S-Adenosyl-L-homocysteine + 5-Methoxy-2-methyl-3-(all-trans-polyprenyl)benzene-1,4-diol (R09737, EC 2.1.1.201). Catalysed by demethylmenaquinone methyltransferase / 2-methoxy-6-polyprenyl-1,4-benzoquinol methylase: KU46_981.
8) 5-Methoxy-2-methyl-3-(all-trans-polyprenyl)benzene-1,4-diol <=> 3-Demethylubiquinol. 5-Methoxy-2-methyl-3-(all-trans-polyprenyl)benzene-1,4-diol + Reduced acceptor + Oxygen <=> 3-Demethylubiquinol + Acceptor + H2O (R12067, EC 1.14.99.60). Catalysed by 3-demethoxyubiquinol 3-hydroxylase: KU46_1677.
9) 3-Demethylubiquinol <=> Ubiquinol. S-Adenosyl-L-methionine + 3-Demethylubiquinol <=> S-Adenosyl-L-homocysteine + Ubiquinol (R12657, EC 2.1.1.64). Catalysed by 2-polyprenyl-6-hydroxyphenyl methylase / 3-demethylubiquinone-9 3-methyltransferase: ubiG.

## C5 isoprenoid biosynthesis, non-mevalonate pathway (module M00096, partly present)
1) D-Glyceraldehyde 3-phosphate + Pyruvate <=> 1-Deoxy-D-xylulose 5-phosphate. Pyruvate + D-Glyceraldehyde 3-phosphate <=> 1-Deoxy-D-xylulose 5-phosphate + CO2 (R05636, EC 2.2.1.7). Catalysed by 1-deoxy-D-xylulose-5-phosphate synthase: dxs (KU46_1579).
2) 1-Deoxy-D-xylulose 5-phosphate <=> 2-C-Methyl-D-erythritol 4-phosphate. 2-C-Methyl-D-erythritol 4-phosphate + NADP+ <=> 1-Deoxy-D-xylulose 5-phosphate + NADPH + H+ (R05688, EC 1.1.1.267). Catalysed by 1-deoxy-D-xylulose-5-phosphate reductoisomerase: dxr (KU46_118).
3) 2-C-Methyl-D-erythritol 4-phosphate <=> 4-(Cytidine 5'-diphospho)-2-C-methyl-D-erythritol. 2-C-Methyl-D-erythritol 4-phosphate + CTP <=> 4-(Cytidine 5'-diphospho)-2-C-methyl-D-erythritol + Diphosphate (R05633, EC 2.7.7.60). Catalysed by 2-C-methyl-D-erythritol 4-phosphate cytidylyltransferase: ispD (KU46_1159).
4) 4-(Cytidine 5'-diphospho)-2-C-methyl-D-erythritol <=> 2-Phospho-4-(cytidine 5'-diphospho)-2-C-methyl-D-erythritol. 4-(Cytidine 5'-diphospho)-2-C-methyl-D-erythritol + ATP <=> 2-Phospho-4-(cytidine 5'-diphospho)-2-C-methyl-D-erythritol + ADP (R05634, EC 2.7.1.148). Catalysed by 4-diphosphocytidyl-2-C-methyl-D-erythritol kinase: ispE (KU46_671).
5) 2-Phospho-4-(cytidine 5'-diphospho)-2-C-methyl-D-erythritol <=> 2-C-Methyl-D-erythritol 2,4-cyclodiphosphate. 2-Phospho-4-(cytidine 5'-diphospho)-2-C-methyl-D-erythritol <=> 2-C-Methyl-D-erythritol 2,4-cyclodiphosphate + CMP (R05637, EC 4.6.1.12). Catalysed by 2-C-methyl-D-erythritol 2,4-cyclodiphosphate synthase: ispF (KU46_1808).
6) 2-C-Methyl-D-erythritol 2,4-cyclodiphosphate <=> 1-Hydroxy-2-methyl-2-butenyl 4-diphosphate. 2-C-Methyl-D-erythritol 2,4-cyclodiphosphate + 2 Reduced ferredoxin <=> 1-Hydroxy-2-methyl-2-butenyl 4-diphosphate + H2O + 2 Oxidized ferredoxin (R08689, EC 1.17.7.1). Catalysed by (E)-4-hydroxy-3-methylbut-2-enyl-diphosphate synthase: ispG (KU46_1348). Alternatively: 1-Hydroxy-2-methyl-2-butenyl 4-diphosphate + H2O + Oxidized flavodoxin <=> 2-C-Methyl-D-erythritol 2,4-cyclodiphosphate + Reduced flavodoxin (R10859, EC 1.17.7.3). Catalysed by (E)-4-hydroxy-3-methylbut-2-enyl-diphosphate synthase: ispG.
7) 1-Hydroxy-2-methyl-2-butenyl 4-diphosphate <=> Isopentenyl diphosphate. 1-Hydroxy-2-methyl-2-butenyl 4-diphosphate + 2 Reduced ferredoxin + 2 H+ <=> Isopentenyl diphosphate + 2 Oxidized ferredoxin + H2O (R05884, EC 1.17.7.4). Catalysed by 4-hydroxy-3-methylbut-2-en-1-yl diphosphate reductase: ispH (KU46_885).
8) Isopentenyl diphosphate <=> Dimethylallyl diphosphate. Reaction R01123. No gene is listed for this step.

## Lysine biosynthesis, succinyl-DAP pathway, aspartate => lysine (module M00016, partly present)
1) L-Aspartate <=> 4-Phospho-L-aspartate. Reaction R00480 (KU46_401, KU46_458, KU46_1064), as in step 1 of module M00018.
2) 4-Phospho-L-aspartate <=> L-Aspartate 4-semialdehyde. Reaction R02291 (asd), as in step 2 of module M00018.
3) L-Aspartate 4-semialdehyde <=> (2S,4S)-4-Hydroxy-2,3,4,5-tetrahydrodipicolinate. L-Aspartate 4-semialdehyde + Pyruvate <=> (2S,4S)-4-Hydroxy-2,3,4,5-tetrahydrodipicolinate + H2O (R10147, EC 4.3.3.7). Catalysed by 4-hydroxy-tetrahydrodipicolinate synthase: dapA (KU46_456).
4) (2S,4S)-4-Hydroxy-2,3,4,5-tetrahydrodipicolinate <=> 2,3,4,5-Tetrahydrodipicolinate. 2,3,4,5-Tetrahydrodipicolinate + NAD+ + H2O <=> (2S,4S)-4-Hydroxy-2,3,4,5-tetrahydrodipicolinate + NADH + H+ (R04198, EC 1.17.1.8). Catalysed by 4-hydroxy-tetrahydrodipicolinate reductase: KU46_457. Alternatively: 2,3,4,5-Tetrahydrodipicolinate + NADP+ + H2O <=> (2S,4S)-4-Hydroxy-2,3,4,5-tetrahydrodipicolinate + NADPH + H+ (R04199, EC 1.17.1.8). Catalysed by 4-hydroxy-tetrahydrodipicolinate reductase: KU46_457.
5) 2,3,4,5-Tetrahydrodipicolinate <=> N-Succinyl-2-L-amino-6-oxoheptanedioate. Succinyl-CoA + 2,3,4,5-Tetrahydrodipicolinate + H2O <=> CoA + N-Succinyl-2-L-amino-6-oxoheptanedioate (R04365, EC 2.3.1.117). Catalysed by 2,3,4,5-tetrahydropyridine-2,6-dicarboxylate N-succinyltransferase: KU46_455.
6) N-Succinyl-2-L-amino-6-oxoheptanedioate <=> N-Succinyl-LL-2,6-diaminoheptanedioate. Reaction R04475. No gene is listed for this step.
7) N-Succinyl-LL-2,6-diaminoheptanedioate <=> LL-2,6-Diaminoheptanedioate. Reaction R02734. No gene is listed for this step.
8) LL-2,6-Diaminoheptanedioate <=> meso-2,6-Diaminoheptanedioate. Reaction R02735. No gene is listed for this step.
9) meso-2,6-Diaminoheptanedioate <=> L-Lysine. meso-2,6-Diaminoheptanedioate <=> L-Lysine + CO2 (R00451, EC 4.1.1.20). Catalysed by diaminopimelate decarboxylase: lysA (KU46_206), KU46_454.

## De novo pyrimidine biosynthesis, glutamine (+ PRPP) => UMP (module M00051, partly present)
1) L-Glutamine <=> Carbamoyl phosphate. 2 ATP + L-Glutamine + HCO3- + H2O <=> 2 ADP + Orthophosphate + L-Glutamate + Carbamoyl phosphate (R00575, EC 6.3.5.5). Catalysed by carbamoyl-phosphate synthase large subunit: carB (KU46_535); carbamoyl-phosphate synthase small subunit: carA (KU46_536).
2) Carbamoyl phosphate <=> N-Carbamoyl-L-aspartate. Carbamoyl phosphate + L-Aspartate <=> Orthophosphate + N-Carbamoyl-L-aspartate (R01397, EC 2.1.3.2). Catalysed by aspartate carbamoyltransferase catalytic subunit: pyrB (KU46_534).
3) N-Carbamoyl-L-aspartate <=> (S)-Dihydroorotate. (S)-Dihydroorotate + H2O <=> N-Carbamoyl-L-aspartate (R01993, EC 3.5.2.3). Catalysed by dihydroorotase: pyrC (KU46_540).
4) (S)-Dihydroorotate <=> Orotate. (S)-Dihydroorotate + Quinone <=> Orotate + Hydroquinone (R01868, EC 1.3.5.2). Catalysed by dihydroorotate dehydrogenase: KU46_565.
5) Orotate + 5-Phospho-alpha-D-ribose 1-diphosphate <=> Orotidine 5'-phosphate. Orotidine 5'-phosphate + Diphosphate <=> Orotate + 5-Phospho-alpha-D-ribose 1-diphosphate (R01870, EC 2.4.2.10). Catalysed by orotate phosphoribosyltransferase: pyrE (KU46_1070).
6) Orotidine 5'-phosphate <=> UMP. Orotidine 5'-phosphate <=> UMP + CO2 (R00965, EC 4.1.1.23). Catalysed by orotidine-5'-phosphate decarboxylase: pyrF (KU46_564).

## NAD biosynthesis, aspartate => quinolinate => NAD (module M00115, partly present)
1) L-Aspartate <=> Iminoaspartate. L-Aspartate + Oxygen <=> Iminoaspartate + Hydrogen peroxide (R00481, EC 1.4.3.16). Catalysed by L-aspartate oxidase: nadB (KU46_1445).
2) Iminoaspartate <=> Quinolinate. Quinolinate + 2 H2O + Orthophosphate <=> Iminoaspartate + Glycerone phosphate (R04292, EC 2.5.1.72). Catalysed by quinolinate synthase: nadA (KU46_1443).
3) Quinolinate <=> Nicotinate D-ribonucleotide. Nicotinate D-ribonucleotide + Diphosphate + CO2 <=> Quinolinate + 5-Phospho-alpha-D-ribose 1-diphosphate (R03348, EC 2.4.2.19). Catalysed by nicotinate-nucleotide pyrophosphorylase (carboxylating): nadC (KU46_1444).
4) Nicotinate D-ribonucleotide <=> Deamino-NAD+. ATP + Nicotinate D-ribonucleotide <=> Diphosphate + Deamino-NAD+ (R03005, EC 2.7.7.1). Catalysed by bifunctional NMN adenylyltransferase/nudix hydrolase: KU46_1008.
5) Deamino-NAD+ <=> NAD+. ATP + Deamino-NAD+ + Ammonia <=> AMP + Diphosphate + NAD+ (R00189, EC 6.3.1.5). Catalysed by NAD+ synthase: nadE (KU46_1902).

## Pantothenate biosynthesis, valine/L-aspartate => pantothenate (module M00119, partly present)
1) L-Valine <=> 3-Methyl-2-oxobutanoic acid. Reaction R01214 (ilvE), as in step 5 of module M00019.
2) 3-Methyl-2-oxobutanoic acid <=> 2-Dehydropantoate. 5,10-Methylenetetrahydrofolate + 3-Methyl-2-oxobutanoic acid + H2O <=> Tetrahydrofolate + 2-Dehydropantoate (R01226, EC 2.1.2.11). Catalysed by 3-methyl-2-oxobutanoate hydroxymethyltransferase: panB (KU46_1981).
3) 2-Dehydropantoate <=> (R)-Pantoate. (R)-Pantoate + NADP+ <=> 2-Dehydropantoate + NADPH + H+ (R02472, EC 1.1.1.169). Catalysed by 2-dehydropantoate 2-reductase: KU46_1980.
4) New starting compound: L-Aspartate <=> beta-Alanine. L-Aspartate <=> beta-Alanine + CO2 (R00489, EC 4.1.1.11, 4.1.1.15). Catalysed by aspartate 1-decarboxylase: panD (KU46_1983); glutamate decarboxylase: KU46_426.
5) (R)-Pantoate + beta-Alanine <=> Pantothenate. ATP + (R)-Pantoate + beta-Alanine <=> AMP + Diphosphate + Pantothenate (R02473, EC 6.3.2.1). Catalysed by pantoate--beta-alanine ligase: panC (KU46_1982).

## Thiamine biosynthesis, plants, AIR (+ NAD+) => TMP/thiamine/TPP (module M00897, partly present)
1) Glycine + NAD+ <=> ADP-5-ethyl-4-methylthiazole-2-carboxylate. Reaction R10685. No gene is listed for this step.
2) ADP-5-ethyl-4-methylthiazole-2-carboxylate <=> 2-(2-Carboxy-4-methylthiazol-5-yl)ethyl phosphate. Reaction R10711. No gene is listed for this step.
3) New starting compound: Aminoimidazole ribotide <=> 4-Amino-2-methyl-5-(phosphooxymethyl)pyrimidine. Aminoimidazole ribotide + S-Adenosyl-L-methionine <=> 4-Amino-2-methyl-5-(phosphooxymethyl)pyrimidine + 5'-Deoxyadenosine + L-Methionine + Formate + CO (R03472, EC 4.1.99.17). Catalysed by phosphomethylpyrimidine synthase: thiC (KU46_1290).
4) 4-Amino-2-methyl-5-(phosphooxymethyl)pyrimidine <=> 4-Amino-5-hydroxymethyl-2-methylpyrimidine diphosphate. ATP + 4-Amino-2-methyl-5-(phosphooxymethyl)pyrimidine <=> ADP + 4-Amino-5-hydroxymethyl-2-methylpyrimidine diphosphate (R04509, EC 2.7.4.7). Catalysed by hydroxymethylpyrimidine kinase / phosphomethylpyrimidine kinase / thiamine-phosphate diphosphorylase: thiD (KU46_1294).
5) 4-Amino-5-hydroxymethyl-2-methylpyrimidine diphosphate + 2-(2-Carboxy-4-methylthiazol-5-yl)ethyl phosphate <=> Thiamin monophosphate. 4-Amino-5-hydroxymethyl-2-methylpyrimidine diphosphate + 2-(2-Carboxy-4-methylthiazol-5-yl)ethyl phosphate <=> Thiamin monophosphate + Diphosphate + CO2 (R10712, EC 2.5.1.3). Catalysed by hydroxymethylpyrimidine kinase / phosphomethylpyrimidine kinase / thiamine-phosphate diphosphorylase: thiD.
6) Thiamin monophosphate <=> Thiamine. Thiamin monophosphate + H2O <=> Thiamine + Orthophosphate (R02135, EC 3.1.3.100). Catalysed by ribosome biogenesis GTPase / thiamine phosphate phosphatase: rsgA (KU46_1113).
7) Thiamine <=> Thiamin diphosphate. ATP + Thiamine <=> AMP + Thiamin diphosphate (R00619, EC 2.7.6.2). Catalysed by thiamine pyrophosphokinase: KU46_1221.

## Ornithine biosynthesis, glutamate => ornithine (module M00028, partly present)
1) L-Glutamate <=> N-Acetyl-L-glutamate. Acetyl-CoA + L-Glutamate <=> CoA + N-Acetyl-L-glutamate (R00259, EC 2.3.1.1). Catalysed by glutamate N-acetyltransferase / amino-acid N-acetyltransferase: argJ (KU46_798).
2) N-Acetyl-L-glutamate <=> N-Acetyl-L-glutamate 5-phosphate. ATP + N-Acetyl-L-glutamate <=> ADP + N-Acetyl-L-glutamate 5-phosphate (R02649, EC 2.7.2.8). Catalysed by acetylglutamate kinase: argB (KU46_797).
3) N-Acetyl-L-glutamate 5-phosphate <=> N-Acetyl-L-glutamate 5-semialdehyde. N-Acetyl-L-glutamate 5-semialdehyde + Orthophosphate + NADP+ <=> N-Acetyl-L-glutamate 5-phosphate + NADPH + H+ (R03443, EC 1.2.1.38). Catalysed by N-acetyl-gamma-glutamyl-phosphate reductase: argC (KU46_799).
4) N-Acetyl-L-glutamate 5-semialdehyde <=> N-Acetylornithine. Reaction R02283. No gene is listed for this step.
5) N-Acetylornithine <=> L-Ornithine. N-Acetylornithine + L-Glutamate <=> L-Ornithine + N-Acetyl-L-glutamate (R02282, EC 2.3.1.35). Catalysed by glutamate N-acetyltransferase / amino-acid N-acetyltransferase: argJ.

## Proline metabolism (module M00972, partly present)
1) L-Ornithine <=> L-Glutamate 5-semialdehyde. L-Ornithine + 2-Oxoglutarate <=> L-Glutamate 5-semialdehyde + L-Glutamate (R00667, EC 2.6.1.13). Catalysed by ornithine--oxo-acid transaminase: rocD (KU46_801).
2) L-Glutamate 5-semialdehyde <=> (S)-1-Pyrroline-5-carboxylate. L-Glutamate 5-semialdehyde <=> (S)-1-Pyrroline-5-carboxylate + H2O (R03314). Non-enzymatic.
3) (S)-1-Pyrroline-5-carboxylate <=> L-Proline. L-Proline + NAD+ <=> (S)-1-Pyrroline-5-carboxylate + NADH + H+ (R01248, EC 1.5.1.2). Catalysed by pyrroline-5-carboxylate reductase: proC. Alternatively: Reaction R01251 (proC), as in step 4 of module M00015.
4) L-Proline <=> (S)-1-Pyrroline-5-carboxylate. Reaction R01253 (KU46_1382), as in step 1 of module M00970.

## Phenylalanine biosynthesis, chorismate => phenylpyruvate => phenylalanine (module M00024, partly present)
1) Chorismate <=> Prephenate (R01715, EC 5.4.99.5). Catalysed by chorismate mutase: KU46_562; chorismate mutase: aroH (KU46_886).
2) Prephenate <=> Phenylpyruvate. Prephenate <=> Phenylpyruvate + H2O + CO2 (R01373, EC 4.2.1.51, 4.2.1.91). Catalysed by cyclohexadienyl dehydratase: KU46_717; prephenate dehydratase: KU46_1251.
3) Phenylpyruvate <=> L-Phenylalanine. L-Phenylalanine + 2-Oxoglutarate <=> Phenylpyruvate + L-Glutamate (R00694, EC 2.6.1.1, 2.6.1.9). Catalysed by aspartate aminotransferase: KU46_1367, KU46_453, KU46_936; histidinol-phosphate aminotransferase: hisC.

## Tyrosine biosynthesis, chorismate => HPP => tyrosine (module M00025, partly present)
1) Chorismate <=> Prephenate. Reaction R01715 (KU46_562, aroH), as in step 1 of module M00024.
2) Prephenate <=> 3-(4-Hydroxyphenyl)pyruvate. Prephenate + NAD+ <=> 3-(4-Hydroxyphenyl)pyruvate + CO2 + NADH + H+ (R01728, EC 1.3.1.12). Catalysed by prephenate dehydrogenase: KU46_566.
3) 3-(4-Hydroxyphenyl)pyruvate <=> L-Tyrosine. L-Tyrosine + 2-Oxoglutarate <=> 3-(4-Hydroxyphenyl)pyruvate + L-Glutamate (R00734, EC 2.6.1.1, 2.6.1.9). Catalysed by aspartate aminotransferase: KU46_1367, KU46_453, KU46_936; histidinol-phosphate aminotransferase: hisC.

## GABA (gamma-Aminobutyrate) shunt (module M00027, partly present)
1) L-Glutamate <=> 4-Aminobutanoate. L-Glutamate <=> 4-Aminobutanoate + CO2 (R00261, EC 4.1.1.15). Catalysed by glutamate decarboxylase: KU46_426.
2) 4-Aminobutanoate <=> Succinate semialdehyde. Reaction R01648 or R10178. No gene is listed for this step.
3) Succinate semialdehyde <=> Succinate. Succinate semialdehyde + NAD+ + H2O <=> Succinate + NADH + H+ (R00713, EC 1.2.1.16). Catalysed by succinate-semialdehyde dehydrogenase / glutarate-semialdehyde dehydrogenase: KU46_648. Alternatively: Succinate semialdehyde + NADP+ + H2O <=> Succinate + NADPH + H+ (R00714, EC 1.2.1.16, 1.2.1.79). Catalysed by succinate-semialdehyde dehydrogenase / glutarate-semialdehyde dehydrogenase: KU46_648.

## C1-unit interconversion, prokaryotes (module M00140, partly present)
1) Tetrahydrofolate <=> 5,10-Methylenetetrahydrofolate. 5,10-Methylenetetrahydrofolate + Glycine + H2O <=> Tetrahydrofolate + L-Serine (R00945, EC 2.1.2.1). Catalysed by glycine hydroxymethyltransferase: KU46_1884.
2) 5,10-Methylenetetrahydrofolate <=> 5,10-Methenyltetrahydrofolate. 5,10-Methylenetetrahydrofolate + NADP+ <=> 5,10-Methenyltetrahydrofolate + NADPH (R01220, EC 1.5.1.5). Catalysed by methylenetetrahydrofolate dehydrogenase (NADP+) / methenyltetrahydrofolate cyclohydrolase: folD (KU46_942).
3) 5,10-Methenyltetrahydrofolate <=> 10-Formyltetrahydrofolate. 5,10-Methenyltetrahydrofolate + H2O <=> 10-Formyltetrahydrofolate + H+ (R01655, EC 3.5.4.9). Catalysed by methylenetetrahydrofolate dehydrogenase (NADP+) / methenyltetrahydrofolate cyclohydrolase: folD.
4) 10-Formyltetrahydrofolate <=> Tetrahydrofolate. Reaction R00943. No gene is listed for this step.

## Isoleucine biosynthesis, pyruvate => 2-oxobutanoate (module M00535, partly present)
1) Pyruvate <=> (R)-2-Methylmalate. Reaction R07399. No gene is listed for this step.
2) (R)-2-Methylmalate <=> 2-Methylmaleate. (R)-2-Methylmalate <=> 2-Methylmaleate + H2O (R03896, EC 4.2.1.35). Catalysed by 3-isopropylmalate/(R)-2-methylmalate dehydratase large subunit: leuC; 3-isopropylmalate/(R)-2-methylmalate dehydratase small subunit: leuD.
3) 2-Methylmaleate <=> D-erythro-3-Methylmalate. 2-Methylmaleate + H2O <=> D-erythro-3-Methylmalate (R03898, EC 4.2.1.35). Catalysed by 3-isopropylmalate/(R)-2-methylmalate dehydratase large subunit: leuC; 3-isopropylmalate/(R)-2-methylmalate dehydratase small subunit: leuD.
4) D-erythro-3-Methylmalate <=> 2-Oxobutanoate. 2-Oxobutanoate + CO2 + NADH + H+ <=> D-erythro-3-Methylmalate + NAD+ (R00994, EC 1.1.1.85). Catalysed by 3-isopropylmalate dehydrogenase: leuB.

## Thiamine salvage pathway, HMP/HET => TMP (module M00899, partly present)
1) 5-(2-Hydroxyethyl)-4-methylthiazole <=> 4-Methyl-5-(2-phosphooxyethyl)thiazole. Reaction R04448. No gene is listed for this step.
2) New starting compound: 4-Amino-5-hydroxymethyl-2-methylpyrimidine <=> 4-Amino-2-methyl-5-(phosphooxymethyl)pyrimidine. ATP + 4-Amino-5-hydroxymethyl-2-methylpyrimidine <=> ADP + 4-Amino-2-methyl-5-(phosphooxymethyl)pyrimidine (R03471, EC 2.7.1.49). Catalysed by hydroxymethylpyrimidine kinase / phosphomethylpyrimidine kinase / thiamine-phosphate diphosphorylase: thiD.
3) 4-Amino-2-methyl-5-(phosphooxymethyl)pyrimidine <=> 4-Amino-5-hydroxymethyl-2-methylpyrimidine diphosphate. Reaction R04509 (thiD), as in step 4 of module M00897.
4) 4-Amino-5-hydroxymethyl-2-methylpyrimidine diphosphate + 4-Methyl-5-(2-phosphooxyethyl)thiazole <=> Thiamin monophosphate. 4-Amino-5-hydroxymethyl-2-methylpyrimidine diphosphate + 4-Methyl-5-(2-phosphooxyethyl)thiazole <=> Diphosphate + Thiamin monophosphate (R03223, EC 2.5.1.3). Catalysed by hydroxymethylpyrimidine kinase / phosphomethylpyrimidine kinase / thiamine-phosphate diphosphorylase: thiD.

## C10-C20 isoprenoid biosynthesis, bacteria (module M00364, partly present)
1) Dimethylallyl diphosphate + Isopentenyl diphosphate <=> Geranyl diphosphate. Dimethylallyl diphosphate + Isopentenyl diphosphate <=> Diphosphate + Geranyl diphosphate (R01658, EC 2.5.1.1). Catalysed by farnesyl diphosphate synthase: KU46_107.
2) Geranyl diphosphate + Isopentenyl diphosphate <=> trans,trans-Farnesyl diphosphate. Geranyl diphosphate + Isopentenyl diphosphate <=> Diphosphate + trans,trans-Farnesyl diphosphate (R02003, EC 2.5.1.10). Catalysed by farnesyl diphosphate synthase: KU46_107.
3) trans,trans-Farnesyl diphosphate + Isopentenyl diphosphate <=> Geranylgeranyl diphosphate. Reaction R02061. No gene is listed for this step.

## Guanine ribonucleotide degradation, GMP => Urate (module M00959, partly present)
1) GMP <=> Guanosine. Reaction R01227. No gene is listed for this step.
2) Guanosine <=> Guanine. Guanosine + Orthophosphate <=> Guanine + alpha-D-Ribose 1-phosphate (R02147, EC 2.4.2.1). Catalysed by purine-nucleoside phosphorylase: deoD (KU46_1228); purine-nucleoside/S-methyl-5'-thioadenosine phosphorylase / adenosine deaminase: KU46_1349.
3) Guanine <=> Xanthine. Guanine + H2O <=> Xanthine + Ammonia (R01676, EC 3.5.4.3). Catalysed by guanine deaminase: guaD (KU46_19).
4) Xanthine <=> Urate. Reaction R02103 or R02107. No gene is listed for this step.

## Further reactions
- 3-Oxo-OPC8-CoA <=> OPC6-CoA. OPC6-CoA + Acetyl-CoA <=> CoA + 3-Oxo-OPC8-CoA (R07891, EC 2.3.1.16). Catalysed by acetyl-CoA acyltransferase: KU46_76.
- 3-Oxo-OPC6-CoA <=> OPC4-CoA. OPC4-CoA + Acetyl-CoA <=> CoA + 3-Oxo-OPC6-CoA (R07895, EC 2.3.1.16). Catalysed by acetyl-CoA acyltransferase: KU46_76.
- 3-Oxo-OPC4-CoA <=> (+)-7-Isojasmonic acid CoA. (+)-7-Isojasmonic acid CoA + Acetyl-CoA <=> CoA + 3-Oxo-OPC4-CoA (R07899, EC 2.3.1.16). Catalysed by acetyl-CoA acyltransferase: KU46_76.
- 2-Oxoglutarate <=> L-Glutamate. L-Glutamate + NADP+ + H2O <=> 2-Oxoglutarate + Ammonia + NADPH + H+ (R00248, EC 1.4.1.4). Catalysed by glutamate dehydrogenase (NADP+): gdh (KU46_208).
- D-Erythrose 4-phosphate + Glycerone phosphate <=> Sedoheptulose 1,7-bisphosphate. Sedoheptulose 1,7-bisphosphate <=> Glycerone phosphate + D-Erythrose 4-phosphate (R01829, EC 4.1.2.13). Catalysed by fructose-bisphosphate aldolase, class II: fba.
